One subsystem of 7120_Two-cell_model (extrevaro/CYANICA), a genome-scale metabolic model of an organism or community that the file does not name: 38 reactions and 9 genes.

1. 6-Carboxyhexanoyl-CoA:L-alanine C-carboxyhexanoyltransferase, EC 2.3.1.47
   L-Alanine + 6-Carboxyhexanoyl-CoA <=> CoA + CO2 + 8-Amino-7-oxononanoate  (vegetative cell cytoplasm)
   Genes: all0374

2. S-Adenosyl-L-methionine:8-amino-7-oxononanoate aminotransferase, EC 2.6.1.62
   S-Adenosyl-L-methionine + 8-Amino-7-oxononanoate => S-Adenosyl-4-methylthio-2-oxobutanoate + 7,8-Diaminononanoate  (vegetative cell cytoplasm)

3. 7,8-Diaminononanoate:carbon-dioxide cyclo-ligase, EC 6.3.3.3
   ATP + CO2 + 7,8-Diaminononanoate <=> ADP + Pi + Dethiobiotin  (vegetative cell cytoplasm)
   Genes: all4667

4. dethiobiotin:sulfur sulfurtransferase, EC 2.8.1.6
   Dethiobiotin + [BioB]-COSH + 2 S-Adenosyl-L-methionine => Biotin + 2 L-Methionine + 2 5'-Deoxyadenosine + [BioB]-COOH  (vegetative cell cytoplasm)
   Genes: alr1921

5. Biotin:CoA ligase (AMP-forming), EC 6.2.1.11, 6.3.4.10, 6.3.4.11, 6.3.4.15, 6.3.4.9
   ATP + Biotin <=> PPi + Biotinyl-5'-AMP  (vegetative cell cytoplasm)
   Genes: alr5256

6. Biotinyl-5'-AMP:apo-[carboxylase] ligase (AMP-forming), EC 6.3.4.10, 6.3.4.11, 6.3.4.15, 6.3.4.9
   Biotinyl-5'-AMP + Apo-[carboxylase] <=> AMP + Holo-[carboxylase]  (vegetative cell cytoplasm)
   Genes: alr5256

7. RN0069
   [BioB]-COOH + ATP => [BioB]-CO-AMP + PPi  (vegetative cell cytoplasm)

8. RN0070
   [IscS]-S-sulfanylcysteine + [BioB]-CO-AMP => [BioB]-COSH + [IscS]-cysteine + AMP  (vegetative cell cytoplasm)

9. RXN-11484, EC 2.3.1.47
   L-Alanine + Pimeloyl-[acyl-carrier protein] <=> CO2 + Acyl-carrier protein + 8-Amino-7-oxononanoate  (vegetative cell cytoplasm)
   Genes: all0374

10. malonyl-[acyl-carrier protein]-methyl-ester:malonyl-[acyl-carrier protein] C-acyltransferase, EC 2.3.1.179, 2.3.1.41
   Malonyl-[acyl-carrier protein] + Malonyl-[acp] methyl ester <=> CO2 + Acyl-carrier protein + 3-Ketoglutaryl-[acp] methyl ester  (vegetative cell cytoplasm)
   Genes: all4286 or alr3343

11. glutaryl-[acp]-methyl-ester:malonyl-[acyl-carrier protein] C-acyltransferase (decarboxylating), EC 2.3.1.179, 2.3.1.41
   Malonyl-[acyl-carrier protein] + Glutaryl-[acp] methyl ester <=> CO2 + Acyl-carrier protein + 3-Ketopimeloyl-[acp] methyl ester  (vegetative cell cytoplasm)
   Genes: all4286 or alr3343

12. 3-hydroxypimeloyl-[acp]-methyl-ester:NADP+ oxidoreductase, EC 1.1.1.100
   H+ + NADPH + 3-Ketopimeloyl-[acp] methyl ester <=> NADP+ + 3-Hydroxypimeloyl-[acp] methyl ester  (vegetative cell cytoplasm)
   Genes: alr1894

13. 3-hydroxypimeloyl-[acp]-methyl-ester hydro-lyase, EC 4.2.1.59
   3-Hydroxypimeloyl-[acp] methyl ester <=> H2O + Enoylpimeloyl-[acp] methyl ester  (vegetative cell cytoplasm)
   Genes: alr2271

14. pimelyl-[acyl-carrier protein]-methyl-ester:NADP+ oxidoreductase, EC 1.3.1.10
   H+ + NADPH + Enoylpimeloyl-[acp] methyl ester <=> NADP+ + Pimeloyl-[acyl-carrier protein] methyl ester  (vegetative cell cytoplasm)
   Genes: all4391

15. BioH, EC 3.1.1.85
   Pimeloyl-[acyl-carrier protein] methyl ester + H2O => Pimeloyl-[acyl-carrier protein] + Methanol  (vegetative cell cytoplasm)

16. 3-hydroxyglutaryl-[acp]-methyl-ester:NADP+ oxidoreductase, EC 1.1.1.100
   H+ + NADPH + 3-Ketoglutaryl-[acp] methyl ester <=> NADP+ + 3-Hydroxyglutaryl-[acp] methyl ester  (vegetative cell cytoplasm)
   Genes: alr1894

17. 3-hydroxyglutaryl-[acp]-methyl-ester hydro-lyase, EC 4.2.1.59
   3-Hydroxyglutaryl-[acp] methyl ester <=> H2O + Enoylglutaryl-[acp] methyl ester  (vegetative cell cytoplasm)
   Genes: alr2271

18. glutaryl-[acp]-methyl-ester:NADP+ oxidoreductase, EC 1.3.1.10
   H+ + NADPH + Enoylglutaryl-[acp] methyl ester <=> NADP+ + Glutaryl-[acp] methyl ester  (vegetative cell cytoplasm)
   Genes: all4391

19. BioC, EC 2.1.1.197
   S-Adenosyl-L-methionine + Malonyl-[acyl-carrier protein] => S-Adenosyl-L-homocysteine + Malonyl-[acp] methyl ester  (vegetative cell cytoplasm)

20. R03210, EC 2.3.1.47
   L-Alanine + 6-Carboxyhexanoyl-CoA <=> CoA + CO2 + 8-Amino-7-oxononanoate  (heterocyst cytoplasm)
   Genes: all0374

21. R03231, EC 2.6.1.62
   S-Adenosyl-L-methionine + 8-Amino-7-oxononanoate => S-Adenosyl-4-methylthio-2-oxobutanoate + 7,8-Diaminononanoate  (heterocyst cytoplasm)

22. R03182, EC 6.3.3.3
   ATP + CO2 + 7,8-Diaminononanoate <=> ADP + Pi + Dethiobiotin  (heterocyst cytoplasm)
   Genes: all4667

23. R01078m, EC 2.8.1.6
   Dethiobiotin + [BioB]-COSH + 2 S-Adenosyl-L-methionine => Biotin + 2 L-Methionine + 2 5'-Deoxyadenosine + [BioB]-COOH  (heterocyst cytoplasm)
   Genes: alr1921

24. R01074, EC 6.2.1.11, 6.3.4.10, 6.3.4.11, 6.3.4.15, 6.3.4.9
   ATP + Biotin <=> PPi + Biotinyl-5'-AMP  (heterocyst cytoplasm)
   Genes: alr5256

25. R05145, EC 6.3.4.10, 6.3.4.11, 6.3.4.15, 6.3.4.9
   Biotinyl-5'-AMP + Apo-[carboxylase] <=> AMP + Holo-[carboxylase]  (heterocyst cytoplasm)
   Genes: alr5256

26. RN0069
   [BioB]-COOH + ATP => [BioB]-CO-AMP + PPi  (heterocyst cytoplasm)

27. RN0070
   [IscS]-S-sulfanylcysteine + [BioB]-CO-AMP => [BioB]-COSH + [IscS]-cysteine + AMP  (heterocyst cytoplasm)

28. R10124, EC 2.3.1.47
   L-Alanine + Pimeloyl-[acyl-carrier protein] <=> CO2 + Acyl-carrier protein + 8-Amino-7-oxononanoate  (heterocyst cytoplasm)
   Genes: all0374

29. R10115, EC 2.3.1.179, 2.3.1.41
   Malonyl-[acyl-carrier protein] + Malonyl-[acp] methyl ester <=> CO2 + Acyl-carrier protein + 3-Ketoglutaryl-[acp] methyl ester  (heterocyst cytoplasm)
   Genes: all4286 or alr3343

30. R10119, EC 2.3.1.179, 2.3.1.41
   Malonyl-[acyl-carrier protein] + Glutaryl-[acp] methyl ester <=> CO2 + Acyl-carrier protein + 3-Ketopimeloyl-[acp] methyl ester  (heterocyst cytoplasm)
   Genes: all4286 or alr3343

31. R10120, EC 1.1.1.100
   H+ + NADPH + 3-Ketopimeloyl-[acp] methyl ester <=> NADP+ + 3-Hydroxypimeloyl-[acp] methyl ester  (heterocyst cytoplasm)
   Genes: alr1894

32. R10121, EC 4.2.1.59
   3-Hydroxypimeloyl-[acp] methyl ester <=> H2O + Enoylpimeloyl-[acp] methyl ester  (heterocyst cytoplasm)
   Genes: alr2271

33. R10122, EC 1.3.1.10
   H+ + NADPH + Enoylpimeloyl-[acp] methyl ester <=> NADP+ + Pimeloyl-[acyl-carrier protein] methyl ester  (heterocyst cytoplasm)
   Genes: all4391

34. R09725, EC 3.1.1.85
   Pimeloyl-[acyl-carrier protein] methyl ester + H2O => Pimeloyl-[acyl-carrier protein] + Methanol  (heterocyst cytoplasm)

35. R10116, EC 1.1.1.100
   H+ + NADPH + 3-Ketoglutaryl-[acp] methyl ester <=> NADP+ + 3-Hydroxyglutaryl-[acp] methyl ester  (heterocyst cytoplasm)
   Genes: alr1894

36. R10117, EC 4.2.1.59
   3-Hydroxyglutaryl-[acp] methyl ester <=> H2O + Enoylglutaryl-[acp] methyl ester  (heterocyst cytoplasm)
   Genes: alr2271

37. R10118, EC 1.3.1.10
   H+ + NADPH + Enoylglutaryl-[acp] methyl ester <=> NADP+ + Glutaryl-[acp] methyl ester  (heterocyst cytoplasm)
   Genes: all4391

38. R09543, EC 2.1.1.197
   S-Adenosyl-L-methionine + Malonyl-[acyl-carrier protein] => S-Adenosyl-L-homocysteine + Malonyl-[acp] methyl ester  (heterocyst cytoplasm)

Subsystem: Biotin metabolism